One subsystem of SRR9222212.asm1 (Gibbons-Lab/2021_microbiome_course_data), a genome-scale metabolic model of an organism or community that the file does not name: 3 reactions and 6 genes.
The model file names no subsystems; reactions are grouped by the subsystem or pathway that their identifiers have in BiGG, VMH, KEGG or MetaCyc, so a group may be only a fragment of its pathway.

1. Glycerate kinase, EC 2.7.1.31
   ATP + (R)-Glycerate -> 3-Phospho-D-glycerate + ADP + H+  (cytosol)
   Genes: k141_221_9

2. Glycolate dehydrogenase (NAD), EC 1.1.1.26, 1.1.1.29, 1.1.1.79
   Glyoxylate + H+ + Nicotinamide adenine dinucleotide - reduced -> Glycolate + Nicotinamide adenine dinucleotide  (cytosol)
   Genes: k141_128_23 or k141_159_15 or k141_258_1 or k141_35_2

3. Glycolate dehydrogenase (NADP), EC 1.1.1.79
   Glyoxylate + H+ + Nicotinamide adenine dinucleotide phosphate - reduced -> Glycolate + Nicotinamide adenine dinucleotide phosphate  (cytosol)
   Genes: k141_128_23 or k141_159_13 or k141_159_15 or k141_258_1 or k141_35_2

Genes: k141_221_9, k141_128_23, k141_159_15, k141_258_1, k141_35_2, k141_159_13

Subsystem: Glyoxylate Metabolism